Lipopolysaccharide Biosynthesis / Recycling in secondary endosymbiont of Heteropsylla cubana
Subsystem of KBase model GCF_000287355.1, a genome-scale metabolic model of secondary endosymbiont of Heteropsylla cubana. It holds 10 reactions and 1 gene.
The model file names no subsystems; reactions are grouped by the subsystem or pathway that their identifiers have in BiGG, VMH, KEGG or MetaCyc, so a group may be only a fragment of its pathway.

1. LPS heptose kinase I (LPS core synthesis) (rxn08708_c0)
   ATP + heptosyl-heptosyl-kdo2-lipidA -> ADP + 4 H+ + phospho-heptosyl-heptosyl-kdo2-lipidA  (cytosol)

2. heptosyltransferase III (LPS core synthesis) (rxn08712_c0)
   ADP-L-glycero-D-manno-heptose + phospho-heptosyl-heptosyl-kdo2-lipidA -> ADP + heptosyl-phospho-heptosyl-heptosyl-kdo2-lipidA  (cytosol)

3. LPS heptose kinase II (LPS core synthesis) (rxn08709_c0)
   ATP + heptosyl-phospho-heptosyl-heptosyl-kdo2-lipidA -> ADP + H+ + phospho-heptosyl-phospho-heptosyl-heptosyl-kdo2-lipidA  (cytosol)

4. 3-deoxy-D-manno-octulosonic acid transferase III (LPS core biosynthesis) (rxn08954_c0)
   CMP-KDO + phospho-heptosyl-phospho-heptosyl-heptosyl-kdo2-lipidA -> CMP + H+ + kdo-phospho-heptosyl-phospho-heptosyl-heptosyl-kdo2-lipidA  (cytosol)

5. rhamnosyltransferase I (LPS core biosynthesis) (rxn09225_c0)
   4 H+ + dTDP-rhamnose + kdo-phospho-heptosyl-phospho-heptosyl-heptosyl-kdo2-lipidA -> dTDP + inner core oligosaccharide lipid A  (cytosol)

6. glucosyltransferase I (LPS core synthesis) (rxn08618_c0)
   UDP-glucose + inner core oligosaccharide lipid A <-> UDP + 4 H+ + glucosyl-inner core oligosaccharide lipid A  (cytosol)
   Genes: A35E_RS00940

7. galactosyltransferase I (LPS core synthesis) (rxn08583_c0)
   UDP-glucose + glucosyl-inner core oligosaccharide lipid A -> UDP + galactosyl-glucosyl-inner core oligosaccharide lipid A  (cytosol)

8. glucosyltransferase II (LPS core synthesis) (rxn08619_c0)
   UDP-glucose + galactosyl-glucosyl-inner core oligosaccharide lipid A -> UDP + glucosyl-galactosyl-glucosyl-inner core oligosaccharide lipid A  (cytosol)

9. glucosyltransferase III (LPS core synthesis) (rxn08620_c0)
   UDP-glucose + glucosyl-galactosyl-glucosyl-inner core oligosaccharide lipid A -> UDP + glucosyl-glucosyl-galactosyl-glucosyl-inner core oligosaccharide lipid A  (cytosol)

10. heptosyltransferase IV (LPS core synthesis) (rxn08713_c0)
   ADP-L-glycero-D-manno-heptose + glucosyl-glucosyl-galactosyl-glucosyl-inner core oligosaccharide lipid A -> ADP + core oligosaccharide lipid A  (cytosol)